Pathway: Acarbose and validamycin biosynthesis - Pseudomonas putida ND6
KEGG pathway ppi00525
Organism: Pseudomonas putida ND6 (Prokaryotes > Bacteria > other Gammaproteobacteria > Pseudomonas)
Genes are placed on KEGG's reference pathway by orthology. The organism may not use every step.
Class: Metabolism > Biosynthesis of other secondary metabolites

Reactions:
- D-Glucose 1-phosphate => dTDP-glucose. dTTP + D-Glucose 1-phosphate <=> Diphosphate + dTDP-glucose (R02328, EC 2.7.7.24). Catalysed by glucose-1-phosphate thymidylyltransferase: YSA_02201.
- dTDP-glucose => dTDP-4-oxo-6-deoxy-D-glucose. dTDP-glucose <=> dTDP-4-oxo-6-deoxy-D-glucose + H2O (R06513, EC 4.2.1.46). Catalysed by dTDP-glucose 4,6-dehydratase: YSA_02198.
